N-glycan metabolism in Homo sapiens
Subsystem of blankName (QuantitativeBiology/ai-hackathon-humangem), a genome-scale metabolic model of Homo sapiens. It holds 95 reactions and 69 genes.

reaction | equation | compartment | EC | gene rule | PMID
MAR01532 | dimethylallyl-PP + farnesyl-PP -> PPi + trans,trans,cis-geranyl-geranyl-pp | cytosol | 2.5.1.10 | GGPS1 or FDPS | 9741684, 9054372
MAR07254: (2E,6E)-farnesyl-diphosphate:isopentenyl-diphosphate cistransferase (adding 10-55 isopentenyl units) | 16 isopentenyl-pPP + trans,trans,cis-geranyl-geranyl-pp -> dehydrodolichol-diphosphate + 16 PPi | cytosol | 2.5.1.87 | DHDDS | -
MAR07258 | dehydrodolichol-diphosphate + H2O -> dehydrodolichol-phosphate + H+ + Pi | cytosol | - | - | -
MAR07259 | dehydrodolichol-phosphate + H2O -> dehydrodolichol + Pi | cytosol | - | - | -
MAR07260 | dehydrodolichol + H+ + NADPH -> dolichol + NADP+ | cytosol | - | - | -
MAR07263: CTP:dolichol O-phosphotransferase | CTP + dolichol -> CDP + dolichyl-phosphate + H+ | cytosol | 2.7.1.108 | DOLK | -
MAR07264: UDP-N-acetyl-D-glucosamine:dolichyl-phosphate N-acetyl-D-glucosamine phosphotransferase | dolichyl-phosphate + UDP-N-acetylglucosamine -> N-acetyl-D-glucosaminyldiphosphodolichol + UMP | cytosol | 2.7.8.15 | DPAGT1 | -
MAR07265 | N-acetyl-D-glucosaminyldiphosphodolichol + UDP-N-acetylglucosamine -> H+ + N,N-chitobiosyldiphosphodolichol + UDP | cytosol | 2.4.1.141 | ALG13 or ALG14 | -
MAR07266 | GDP-mannose + N,N-chitobiosyldiphosphodolichol -> beta-D-mannosyldiacetylchitobiosyldiphosphodolichol + GDP + H+ | cytosol | 2.4.1.142 | ALG1 | -
MAR07267: GDPmannose:glycolipid 1,3-alpha-D-mannosyltransferase | beta-D-mannosyldiacetylchitobiosyldiphosphodolichol + GDP-mannose -> alpha-D-mannosyl-beta-D-mannosyl-diacetylchitobiosyldiphosphodolichol + GDP + H+ | cytosol | 2.4.1.132 | ALG2 | -
MAR07268: GDP-D-mannose:D-Man-alpha-(1->3)-D-Man-beta-(1->4)-D-GlcNAc-beta-(1->4)-D-GlcNAc-diphosphodolichol alpha-6-mannosyltransferase | alpha-D-mannosyl-beta-D-mannosyl-diacetylchitobiosyldiphosphodolichol + GDP-mannose -> G00005 + GDP + H+ | cytosol | 2.4.1.257 | ALG2 | -
MAR07269: GDP-mannose:glycolipid 1,2-alpha-D-mannosyltransferase | G00005 + GDP-mannose -> G10526 + GDP + H+ | cytosol | 2.4.1.131 | ALG11 | -
MAR07270: GDP-mannose:glycolipid 1,2-alpha-D-mannosyltransferase | G10526 + GDP-mannose -> G00006 + GDP + H+ | cytosol | 2.4.1.131 | ALG11 | -
MAR07271: GDPmannose:dolichyl-phosphate O-beta-D-mannosyltransferase | dolichyl-phosphate + GDP-mannose -> dolichyl-phosphate-D-mannose + GDP | cytosol | 2.4.1.83 | (DPM1 and DPM2 and DPM3) or ALG12 | -
MAR01818: UDPglucose:Dolichyl-Phosphate Beta-D-Glucosyltransferase (Liver) | dolichyl-phosphate + UDP-glucose -> UDP + dolichyl-D-glucosyl-phosphate | cytosol | 2.4.1.117 | ALG5 | 8280060
MAR00316: Dolichyl Beta-D-Glucosyl Phosphate Flippase (Liver) | dolichyl-D-glucosyl-phosphate [cytosol] -> dolichyl-D-glucosyl-phosphate [endoplasmic reticulum] | several | - | - | 12137737
MAR07279: dolichyl beta-D-glucosyl phosphate:D-Man-alpha-(1->2)-D-Man-alpha-(1->2)-D-Man-alpha-(1->3)-[D-Man-alpha-(1->2)-D-Man-alpha-(1->3)-[D-Man-alpha-(1->2)-D-Man-alpha-(1->6)]-D-Man-alpha-(1->6)]-D-Man-beta-(1->4)-D-GlcNAc-beta-(1->4)-D-GlcNAc-diphosphodolichol alpha-1,3-glucosyltransferase | dolichyl-D-glucosyl-phosphate + G00007 -> dolichyl-phosphate + G10598 + H+ | endoplasmic reticulum | 2.4.1.267 | ALG6 | -
MAR07261 | dolichyl-phosphate + H2O -> dolichol + Pi | endoplasmic reticulum | 2.4.1.256 | ALG10 | -
MAR00333: Dolichol Diffusion, Human (Uterus) | dolichol [endoplasmic reticulum] <-> dolichol [cytosol] | several | 3.6.1.43 | - | -
MAR07278: UDPglucose:dolichyl-phosphate beta-D-glucosyltransferase | dolichyl-phosphate + UDP-glucose -> dolichyl-D-glucosyl-phosphate + UDP | endoplasmic reticulum | 2.4.1.117 | ALG5 | -
MAR07280: dolichyl beta-D-glucosyl phosphate:D-Glc-alpha-(1->3)-D-Man-alpha-(1->2)-D-Man-alpha-(1->2)-D-Man-alpha-(1->3)-[D-Man-alpha-(1->2)-D-Man-alpha-(1->3)-[D-Man-alpha-(1->2)-D-Man-alpha-(1->6)]-D-Man-alpha-(1->6)]-D-Man-beta-(1->4)-D-GlcNAc-beta-(1->4)-D-GlcNAc-diphosphodolichol alpha-1,3-glucosyltransferase | dolichyl-D-glucosyl-phosphate + G10598 -> dolichyl-phosphate + G10599 + H+ | endoplasmic reticulum | 2.4.1.265 | ALG8 | -
MAR07281: dolichyl beta-D-glucosyl phosphate:D-Glc-alpha-(1->3)-D-Glc-alpha-(1->3)-D-Man-alpha-(1->2)-D-Man-alpha-(1->2)-D-Man-alpha-(1->3)-[D-Man-alpha-(1->2)-D-Man-alpha-(1->3)-[D-Man-alpha-(1->2)-D-Man-alpha-(1->6)]-D-Man-alpha-(1->6)]-D-Man-beta-(1->4)-D-GlcNAc-beta-(1->4)-D-GlcNAc-diphosphodolichol alpha-1,2-glucosyltransferase | dolichyl-D-glucosyl-phosphate + G10599 -> (Glc)3 (GlcNAc)2 (Man)9 (PP-Dol)1 + dolichyl-phosphate + H+ | endoplasmic reticulum | 2.4.1.256 | ALG10 or ALG10B or ALG8 | -
MAR07285 | (Glc)3 (GlcNAc)2 (Man)9 (PP-Dol)1 + [protein]-L-asparagine -> (alpha-D-Glucosyl)3-(alpha-D-mannosyl)8-beta-D-mannosyl-diacetylchitobiosyl-L-asparagine (protein) + dolichyl-diphosphate + H+ | endoplasmic reticulum | 2.4.99.18 | (RPN2 and DAD1 and STT3A and RPN1 and DDOST) or (TUSC3 and RPN2 and DAD1 and STT3B and RPN1 and DDOST) | -
MAR07286 | (alpha-D-Glucosyl)3-(alpha-D-mannosyl)8-beta-D-mannosyl-diacetylchitobiosyl-L-asparagine (protein) + H2O -> (alpha-D-Glucosyl)2-(alpha-D-mannosyl)8-beta-D-mannosyl-diacetylchitobiosyl-L-asparagine (protein) + glucose | endoplasmic reticulum | 3.2.1.106 | MOGS | -
MAR07287 | (alpha-D-Glucosyl)2-(alpha-D-mannosyl)8-beta-D-mannosyl-diacetylchitobiosyl-L-asparagine (protein) + H2O -> (alpha-D-Glucosyl)-(alpha-D-mannosyl)8-beta-D-mannosyl-diacetylchitobiosyl-L-asparagine (protein) + glucose | endoplasmic reticulum | 3.2.1.84 | GANAB | -
MAR07288 | (alpha-D-Glucosyl)-(alpha-D-mannosyl)8-beta-D-mannosyl-diacetylchitobiosyl-L-asparagine (protein) + H2O -> glucosyl-(alpha-D-mannosyl)7-beta-D-mannosyl-diacetylchitobiosyl-L-asparagine, isoform C (protein) + mannose | endoplasmic reticulum | - | - | -
MAR07291 | glucosyl-(alpha-D-mannosyl)7-beta-D-mannosyl-diacetylchitobiosyl-L-asparagine, isoform C (protein) + H2O -> glucosyl-(alpha-D-mannosyl)6-beta-D-mannosyl-diacetylchitobiosyl-L-asparagine (protein) + mannose | endoplasmic reticulum | 3.2.1.113 | MAN1A1 or MAN1C1 or MAN1B1 or MAN1A2 | -
MAR07289 | (alpha-D-Glucosyl)-(alpha-D-mannosyl)8-beta-D-mannosyl-diacetylchitobiosyl-L-asparagine (protein) + H2O -> glucosyl-(alpha-D-mannosyl)7-beta-D-mannosyl-diacetylchitobiosyl-L-asparagine, isoform B (protein) + mannose | endoplasmic reticulum | 3.2.1.113 | MAN1A1 or MAN1C1 or MAN1B1 or MAN1A2 | -
MAR07292 | glucosyl-(alpha-D-mannosyl)7-beta-D-mannosyl-diacetylchitobiosyl-L-asparagine, isoform B (protein) + H2O -> glucosyl-(alpha-D-mannosyl)6-beta-D-mannosyl-diacetylchitobiosyl-L-asparagine (protein) + mannose | endoplasmic reticulum | - | - | -
MAR07290 | (alpha-D-Glucosyl)-(alpha-D-mannosyl)8-beta-D-mannosyl-diacetylchitobiosyl-L-asparagine (protein) + H2O -> (alpha-D-mannosyl)8-beta-D-mannosyl-diacetylchitobiosyl-L-asparagine (protein) + glucose | endoplasmic reticulum | - | - | -
MAR07293 | (alpha-D-mannosyl)8-beta-D-mannosyl-diacetylchitobiosyl-L-asparagine (protein) + H2O -> (alpha-D-mannosyl)7-beta-D-mannosyl-diacetylchitobiosyl-L-asparagine, isoform B (protein) + mannose | endoplasmic reticulum | 3.2.1.113 | MAN1A1 or MAN1C1 or MAN1B1 or MAN1A2 | -
MAR08691: Dolichyl-diphosphate phosphohydrolase | dolichyl-diphosphate + H2O -> dolichyl-phosphate + H+ + Pi | endoplasmic reticulum | - | DOLPP1 | -
MAR08692 | dolichyl-D-glucosyl-phosphate + H2O -> dolichyl-phosphate + glucose + H+ | endoplasmic reticulum | - | - | -
MAR07256: Dolichyl-diphosphate phosphohydrolase | dolichyl-diphosphate + H2O -> dolichyl-phosphate + H+ + Pi | cytosol | 3.6.1.43 | DOLPP1 | -
MAR07274 | dolichyl-phosphate-D-mannose + G00006 -> dolichyl-phosphate + G10595 + H+ | endoplasmic reticulum | 2.4.1.258 | ALG3 | -
MAR07275 | dolichyl-phosphate-D-mannose + G10595 -> dolichyl-phosphate + G10596 + H+ | endoplasmic reticulum | 2.4.1.259 | (DPM1 and DPM2 and DPM3) or ALG9 | -
MAR07276 | dolichyl-phosphate-D-mannose + G10596 -> dolichyl-phosphate + G10597 + H+ | endoplasmic reticulum | 2.4.1.260 | ALG12 or ALG3 | -
MAR07277 | dolichyl-phosphate-D-mannose + G10597 -> dolichyl-phosphate + G00007 + H+ | endoplasmic reticulum | 2.4.1.261 | ALG9 | -
MAR07301 | (alpha-D-Glucosyl)3-(alpha-D-mannosyl)8-beta-D-mannosyl-diacetylchitobiosyl-L-asparagine (protein) + 4 H2O -> (alpha-D-mannosyl)7-beta-D-mannosyl-diacetylchitobiosyl-L-asparagine, isoform A (protein) + 3 glucose + mannose | Golgi apparatus | - | - | -
MAR07310 | (alpha-D-mannosyl)7-beta-D-mannosyl-diacetylchitobiosyl-L-asparagine, isoform A (protein) + H2O -> (alpha-D-mannosyl)6-beta-D-mannosyl-diacetylchitobiosyl-L-asparagine (protein) (A) + mannose | Golgi apparatus | 3.2.1.113 | MAN1A1 or MAN1C1 or MAN1B1 or MAN1A2 | -
MAR07315 | (alpha-D-mannosyl)6-beta-D-mannosyl-diacetylchitobiosyl-L-asparagine (protein) (A) + H2O -> (alpha-D-mannosyl)5-beta-D-mannosyl-diacetylchitobiosyl-L-asparagine (protein) (C) + mannose | Golgi apparatus | 3.2.1.113 | MAN1A1 or MAN1C1 or MAN1B1 or MAN1A2 | -
MAR07320 | (alpha-D-mannosyl)5-beta-D-mannosyl-diacetylchitobiosyl-L-asparagine (protein) (C) + H2O -> (alpha-D-mannosyl)4-beta-D-mannosyl-diacetylchitobiosyl-L-asparagine (protein) + mannose | Golgi apparatus | 3.2.1.113 | MAN1A1 or MAN1C1 or MAN1B1 or MAN1A2 | -
MAR07323 | (alpha-D-mannosyl)4-beta-D-mannosyl-diacetylchitobiosyl-L-asparagine (protein) + UDP-N-acetylglucosamine -> H+ + nm4masn + UDP | Golgi apparatus | 2.4.1.101 | MGAT1 | -
MAR07324 | 2 H2O + nm4masn -> 2 mannose + nm2masn | Golgi apparatus | 3.2.1.114 | MAN2A1 or MAN2A2 | -
MAR07325 | nm2masn + UDP-N-acetylglucosamine -> H+ + n2m2masn + UDP | Golgi apparatus | 2.4.1.143 | MGAT2 | -
MAR07326 | n2m2masn + UDP-N-acetylglucosamine -> H+ + n2m2nmasn + UDP | Golgi apparatus | 2.4.1.144 | MGAT3 | -
MAR07327 | n2m2masn + UDP-N-acetylglucosamine -> G00020 + H+ + UDP | Golgi apparatus | 2.4.1.145 | MGAT4A or MGAT4B or MGAT4C | -
MAR07328 | G00020 + UDP-N-acetylglucosamine -> G00021 + H+ + UDP | Golgi apparatus | 2.4.1.155 | MGAT5 | -
MAR07329 | G00021 + UDP-N-acetylglucosamine -> G00022 + H+ + UDP | Golgi apparatus | 2.4.1.201 | MGAT4C | 10570912
MAR07332 | GDP-L-fucose + n2m2masn -> fn2m2masn + GDP + H+ | Golgi apparatus | 2.4.1.68 | FUT8 | -
MAR07333 | fn2m2masn + 2 UDP-galactose -> 2 H+ + l2fn2m2masn + 2 UDP | Golgi apparatus | 2.4.1.38 | B4GALT1 or B4GALT2 or B4GALT5 or B4GALT3 | -
MAR07334 | 2 CMP-N-acetylneuraminate + l2fn2m2masn -> 2 CMP + 2 H+ + PA6 | Golgi apparatus | 2.4.99.1 | ST6GAL1 or ST6GAL2 | -
MAR08693 | n2m2masn + UDP-N-acetylglucosamine -> H+ + n3m2masn + UDP | Golgi apparatus | 2.4.1.145 | MGAT4A or MGAT4B or MGAT4C | -
MAR08694 | n3m2masn + UDP-N-acetylglucosamine -> H+ + n4m2masn + UDP | Golgi apparatus | 2.4.1.155 | MGAT5 | -
MAR08695 | n4m2masn + UDP-N-acetylglucosamine -> H+ + n5m2masn + UDP | Golgi apparatus | - | - | -
MAR07313 | (alpha-D-mannosyl)7-beta-D-mannosyl-diacetylchitobiosyl-L-asparagine, isoform A (protein) + H2O -> (alpha-D-mannosyl)6-beta-D-mannosyl-diacetylchitobiosyl-L-asparagine (protein) (C) + mannose | Golgi apparatus | 3.2.1.113 | MAN1A1 or MAN1C1 or MAN1B1 or MAN1A2 | -
MAR07319 | (alpha-D-mannosyl)6-beta-D-mannosyl-diacetylchitobiosyl-L-asparagine (protein) (C) + H2O -> (alpha-D-mannosyl)5-beta-D-mannosyl-diacetylchitobiosyl-L-asparagine (protein) (C) + mannose | Golgi apparatus | 3.2.1.113 | MAN1A1 or MAN1C1 or MAN1B1 or MAN1A2 | -
MAR07302 | (alpha-D-Glucosyl)2-(alpha-D-mannosyl)8-beta-D-mannosyl-diacetylchitobiosyl-L-asparagine (protein) + 3 H2O -> (alpha-D-mannosyl)7-beta-D-mannosyl-diacetylchitobiosyl-L-asparagine, isoform A (protein) + 2 glucose + mannose | Golgi apparatus | - | - | -
MAR07303 | (alpha-D-Glucosyl)-(alpha-D-mannosyl)8-beta-D-mannosyl-diacetylchitobiosyl-L-asparagine (protein) + 2 H2O -> (alpha-D-mannosyl)7-beta-D-mannosyl-diacetylchitobiosyl-L-asparagine, isoform A (protein) + glucose + mannose | Golgi apparatus | - | - | -
MAR07304 | glucosyl-(alpha-D-mannosyl)7-beta-D-mannosyl-diacetylchitobiosyl-L-asparagine, isoform C (protein) + 2 H2O -> (alpha-D-mannosyl)6-beta-D-mannosyl-diacetylchitobiosyl-L-asparagine (protein) (C) + glucose + mannose | Golgi apparatus | - | - | -
MAR07305 | glucosyl-(alpha-D-mannosyl)7-beta-D-mannosyl-diacetylchitobiosyl-L-asparagine, isoform B (protein) + 2 H2O -> (alpha-D-mannosyl)6-beta-D-mannosyl-diacetylchitobiosyl-L-asparagine (protein) (B2) + glucose + mannose | Golgi apparatus | - | - | -
MAR07317 | (alpha-D-mannosyl)6-beta-D-mannosyl-diacetylchitobiosyl-L-asparagine (protein) (B2) + H2O -> (alpha-D-mannosyl)5-beta-D-mannosyl-diacetylchitobiosyl-L-asparagine (protein) (B1) + mannose | Golgi apparatus | 3.2.1.113 | MAN1A1 or MAN1C1 or MAN1B1 or MAN1A2 | -
MAR07321 | (alpha-D-mannosyl)5-beta-D-mannosyl-diacetylchitobiosyl-L-asparagine (protein) (B1) + H2O -> (alpha-D-mannosyl)4-beta-D-mannosyl-diacetylchitobiosyl-L-asparagine (protein) + mannose | Golgi apparatus | 3.2.1.113 | MAN1A1 or MAN1C1 or MAN1B1 or MAN1A2 | -
MAR07318 | (alpha-D-mannosyl)6-beta-D-mannosyl-diacetylchitobiosyl-L-asparagine (protein) (B2) + H2O -> (alpha-D-mannosyl)5-beta-D-mannosyl-diacetylchitobiosyl-L-asparagine (protein) (B2) + mannose | Golgi apparatus | 3.2.1.113 | MAN1A1 or MAN1C1 or MAN1B1 or MAN1A2 | -
MAR07322 | (alpha-D-mannosyl)5-beta-D-mannosyl-diacetylchitobiosyl-L-asparagine (protein) (B2) + H2O -> (alpha-D-mannosyl)4-beta-D-mannosyl-diacetylchitobiosyl-L-asparagine (protein) + mannose | Golgi apparatus | 3.2.1.113 | MAN1A1 or MAN1C1 or MAN1B1 or MAN1A2 | -
MAR07306 | glucosyl-(alpha-D-mannosyl)6-beta-D-mannosyl-diacetylchitobiosyl-L-asparagine (protein) + 2 H2O -> (alpha-D-mannosyl)5-beta-D-mannosyl-diacetylchitobiosyl-L-asparagine (protein) (B1) + glucose + mannose | Golgi apparatus | - | - | -
MAR07308 | (alpha-D-mannosyl)8-beta-D-mannosyl-diacetylchitobiosyl-L-asparagine (protein) + H2O -> (alpha-D-mannosyl)7-beta-D-mannosyl-diacetylchitobiosyl-L-asparagine, isoform A (protein) + mannose | Golgi apparatus | 3.2.1.113 | MAN1A1 or MAN1C1 or MAN1B1 or MAN1A2 | -
MAR07309 | (alpha-D-mannosyl)8-beta-D-mannosyl-diacetylchitobiosyl-L-asparagine (protein) + H2O -> (alpha-D-mannosyl)7-beta-D-mannosyl-diacetylchitobiosyl-L-asparagine, isoform C (protein) + mannose | Golgi apparatus | 3.2.1.113 | MAN1A1 or MAN1C1 or MAN1B1 or MAN1A2 | -
MAR07314 | (alpha-D-mannosyl)7-beta-D-mannosyl-diacetylchitobiosyl-L-asparagine, isoform C (protein) + H2O -> (alpha-D-mannosyl)6-beta-D-mannosyl-diacetylchitobiosyl-L-asparagine (protein) (C) + mannose | Golgi apparatus | 3.2.1.113 | MAN1A1 or MAN1C1 or MAN1B1 or MAN1A2 | -
MAR07311 | (alpha-D-mannosyl)7-beta-D-mannosyl-diacetylchitobiosyl-L-asparagine, isoform B (protein) + H2O -> (alpha-D-mannosyl)6-beta-D-mannosyl-diacetylchitobiosyl-L-asparagine (protein) (B1) + mannose | Golgi apparatus | 3.2.1.113 | MAN1A1 or MAN1C1 or MAN1B1 or MAN1A2 | -
MAR07316 | (alpha-D-mannosyl)6-beta-D-mannosyl-diacetylchitobiosyl-L-asparagine (protein) (B1) + H2O -> (alpha-D-mannosyl)5-beta-D-mannosyl-diacetylchitobiosyl-L-asparagine (protein) (B1) + mannose | Golgi apparatus | 3.2.1.113 | MAN1A1 or MAN1C1 or MAN1B1 or MAN1A2 | -
MAR07312 | (alpha-D-mannosyl)7-beta-D-mannosyl-diacetylchitobiosyl-L-asparagine, isoform B (protein) + H2O -> (alpha-D-mannosyl)6-beta-D-mannosyl-diacetylchitobiosyl-L-asparagine (protein) (B2) + mannose | Golgi apparatus | 3.2.1.113 | MAN1A1 or MAN1C1 or MAN1B1 or MAN1A2 | -
MAR07580 | H2O + PA6 -> 6-deoxy-L-galactose + de-Fuc form of PA6 | extracellular | 3.2.1.51 | FUCA2 or FUCA1 | -
MAR07582 | H2O + PA6 -> 6-deoxy-L-galactose + de-Fuc form of PA6 | lysosome | 3.2.1.51 | FUCA2 or FUCA1 | -
MAR07574 | de-Fuc form of PA6 + H2O -> [protein]-L-asparagine + de-Fuc form of PA6 (wo peptide linkage) | lysosome | 3.5.1.26 | AGA | -
MAR07575 | de-Fuc form of PA6 (wo peptide linkage) + H2O -> de-Fuc, GlcNAc removed PA6 (wo peptide linkage) + N-acetylglucosamine | lysosome | 3.2.1.96 | ENGASE | -
MAR07576 | de-Fuc, GlcNAc removed PA6 (wo peptide linkage) + 2 H2O -> l2n2m2mn + 2 N-acetylneuraminate | lysosome | 3.4.16.5, 3.2.1.18, 3.2.1.23 | CTSA or NEU2 or NEU3 or GLB1 or NEU4 or NEU1 | -
MAR07577 | 2 H2O + l2n2m2mn -> 2 galactose + n2m2mn | lysosome | 3.1.6.4, 3.2.1.18, 3.2.1.23, 3.4.16.5 | CTSA and GALNS and GLB1 and NEU1 | -
MAR07578 | 2 H2O + n2m2mn -> (alpha-D-mannosyl)2-beta-D-mannosyl-N-acetylglucosamine + 2 N-acetylglucosamine | lysosome | 3.2.1.52 | HEXB or HEXD or HEXA | -
MAR07428 | (alpha-D-mannosyl)2-beta-D-mannosyl-N-acetylglucosamine + 2 H2O -> beta-1,4-mannose-N-acetylglucosamine + 2 mannose | lysosome | 3.2.1.24 | MAN2B2 or MAN2B1 or MAN2C1 | -
MAR07429 | beta-1,4-mannose-N-acetylglucosamine + H2O -> mannose + N-acetylglucosamine | lysosome | 3.2.1.25 | MANBA | -
MAR07585 | H2O + n2m2nmasn -> [protein]-L-asparagine + n2m2nm | lysosome | 3.5.1.26 | AGA | -
MAR07586 | H2O + n2m2nm -> n2m2nmn + N-acetylglucosamine | lysosome | - | ENGASE | -
MAR07587 | 3 H2O + n2m2nmn -> (alpha-D-mannosyl)2-beta-D-mannosyl-N-acetylglucosamine + 3 N-acetylglucosamine | lysosome | 3.2.1.52 | HEXB or HEXD or HEXA | -
MAR00055: Alpha-Mannosidase | 2 H2O + (alpha-D-mannosyl)2-beta-D-mannosyl-N-acetylglucosamine -> 2 mannose + beta-1,4-mannose-N-acetylglucosamine | cytosol | 3.2.1.24 | MAN2C1 | -
MAR00471: Endo-Beta-N-Acetylglucosaminidase | H2O + de-Fuc form of PA6 (wo peptide linkage) -> N-acetylglucosamine + de-Fuc, GlcNAc removed PA6 (wo peptide linkage) | cytosol | 3.2.1.96 | ENGASE | 12114544
MAR01713: Sialidase | 2 H2O + de-Fuc, GlcNAc removed PA6 (wo peptide linkage) -> 2 N-acetylneuraminate + l2n2m2mn | cytosol | 3.2.1.18 | NEU2 or NEU4 | 10191093
MAR00472: Endo-Beta-N-Acetylglucosaminidase | H2O + n2m2nm -> N-acetylglucosamine + n2m2nmn | cytosol | 3.2.1.96 | ENGASE | 12114544
MAR00473: Endomannosidase (Glc1Man-Producing), Golgi Apparatus | (alpha-D-Glucosyl)-(alpha-D-mannosyl)8-beta-D-mannosyl-diacetylchitobiosyl-L-asparagine (protein) + H2O -> (alpha-D-mannosyl)7-beta-D-mannosyl-diacetylchitobiosyl-L-asparagine, isoform A (protein) + Glucose-1,3-Mannose Oligosaccharide | Golgi apparatus | - | - | 11007802, 12770767
MAR00474: Endomannosidase (Glc2Man-Producing), Golgi Apparatus | (alpha-D-Glucosyl)2-(alpha-D-mannosyl)8-beta-D-mannosyl-diacetylchitobiosyl-L-asparagine (protein) + H2O -> (alpha-D-mannosyl)7-beta-D-mannosyl-diacetylchitobiosyl-L-asparagine, isoform A (protein) + (2)[Glucose-1,3]-Mannose Oligosaccharide | Golgi apparatus | 3.2.1.96 | - | 11007802, 12770767
MAR00475: Endomannosidase (Glc3Man-Producing), Golgi Apparatus | (alpha-D-Glucosyl)3-(alpha-D-mannosyl)8-beta-D-mannosyl-diacetylchitobiosyl-L-asparagine (protein) + H2O -> (alpha-D-mannosyl)7-beta-D-mannosyl-diacetylchitobiosyl-L-asparagine, isoform A (protein) + Glucose-1,2-(2)[Glucose-1,3]-Mannose Oligosaccharide | Golgi apparatus | 3.2.1.96 | - | 11007802, 12770767
MAR00480: Endomannosidase (M6Masnc-Producing), Golgi Apparatus | glucosyl-(alpha-D-mannosyl)7-beta-D-mannosyl-diacetylchitobiosyl-L-asparagine, isoform C (protein) + H2O -> (alpha-D-mannosyl)6-beta-D-mannosyl-diacetylchitobiosyl-L-asparagine (protein) (C) + Glucose-1,3-Mannose Oligosaccharide | Golgi apparatus | 3.2.1.96 | - | 11007802
MAR00485: Endomannosidase (M6Masnb2-Producing), Golgi Apparatus | glucosyl-(alpha-D-mannosyl)7-beta-D-mannosyl-diacetylchitobiosyl-L-asparagine, isoform B (protein) + H2O -> (alpha-D-mannosyl)6-beta-D-mannosyl-diacetylchitobiosyl-L-asparagine (protein) (B2) + Glucose-1,3-Mannose Oligosaccharide | Golgi apparatus | 3.2.1.96 | - | -
MAR00554: Endomannosidase (M5Masnb1-Producing), Golgi Apparatus | glucosyl-(alpha-D-mannosyl)6-beta-D-mannosyl-diacetylchitobiosyl-L-asparagine (protein) + H2O -> (alpha-D-mannosyl)5-beta-D-mannosyl-diacetylchitobiosyl-L-asparagine (protein) (B1) + Glucose-1,3-Mannose Oligosaccharide | Golgi apparatus | 3.2.1.96 | - | -
MAR11409: Farnesyltranstransferase (Trans, Trans, Cis-Geranylgeranyl Diphosphate-Generating) | farnesyl-PP + isopentenyl-pPP -> PPi + trans,trans,cis-geranyl-geranyl-pp | cytosol | 6.3.2.17 | - | -

Genes: GGPS1, FDPS, DHDDS, DOLPP1, ALG10, DOLK, DPAGT1, ALG13, ALG14, ALG1, ALG2, ALG11, DPM1, DPM2, DPM3, ALG12, ALG3, ALG9, ALG5, ALG6, ALG8, ALG10B, RPN2, DAD1, STT3A, RPN1, DDOST, TUSC3, STT3B, MOGS, GANAB, MAN1A1, MAN1C1, MAN1B1, MAN1A2, MGAT1, MAN2A1, MAN2A2, MGAT2, MGAT3, MGAT4A, MGAT4B, MGAT4C, MGAT5, FUT8, B4GALT1, B4GALT2, B4GALT5, B4GALT3, ST6GAL1, ST6GAL2, MAN2B2, MAN2B1, MAN2C1, MANBA, AGA, ENGASE, CTSA, NEU2, NEU3, GLB1, NEU4, NEU1, GALNS, HEXB, HEXD, HEXA, FUCA2, FUCA1